CoA synthesis in Acinetobacter baumannii Naval 113
Subsystem of AGORA2 Acinetobacter baumannii Naval 113, a genome-scale metabolic model of Acinetobacter baumannii Naval 113, version 2.01. It holds 11 reactions and 8 genes.

1. acyl-carrier protein synthase (ACPS1), EC 2.7.8.7
   apoprotein + CoA => acyl carrier protein + H+ + adenosine 3,5-bismonophosphate(4-)  (cytosol)

2. 3-methyl-2-oxobutanoate hydroxymethyltransferase (MOHMT), EC 2.1.2.11
   3-methyl-2-oxobutanoate + H2O + 5,10-Methylenetetrahydrofolate => 2-Dehydropantoate + 5,6,7,8-Tetrahydrofolate  (cytosol)
   Genes: 903920.3.2506.peg

3. 2 dehydropantoate 2 reductase (DPRr), EC 1.1.1.169
   2-Dehydropantoate + H+ + NADPH <=> NADP+ + (R)-Pantoate  (cytosol)
   Genes: ACINNAV113_RS07380

4. pantothenate synthase (PANTS), EC 6.3.2.1
   beta-alanine + ATP + (R)-Pantoate => AMP + H+ + (R)-Pantothenate + Diphosphate  (cytosol)
   Genes: 903920.3.2505.peg

5. Pantothenate Kinase (PNTK), EC 2.7.1.33
   ATP + (R)-Pantothenate => D-4-Phosphopantothenate + ADP + H+  (cytosol)
   Genes: 903920.3.1441_9.peg

6. Phosphopantothenate-Cysteine Ligase (PPNCL3), EC 6.3.2.-, 6.3.2.5
   D-4-Phosphopantothenate + ATP + L-cysteine => N-((R)-4-Phosphopantothenoyl)-L-cysteine + AMP + H+ + Diphosphate  (cytosol)
   Genes: ACINNAV113_RS14380

7. Phosphopantothenoylcysteine Decarboxylase (PPCDC), EC 4.1.1.36
   N-((R)-4-Phosphopantothenoyl)-L-cysteine + H+ => CO2 + Pantetheine 4-phosphate  (cytosol)
   Genes: 903920.3.1868.peg

8. Phosphopantetheine Adenylyltransferase (Ec 2.7.7.3) (PTPAT)
   ATP + H+ + Pantetheine 4-phosphate => Dephospho-CoA + Diphosphate  (cytosol)
   Genes: 903920.3.1395_15.peg

9. Dephospho Coenzyme A Kinase (DPCOAK), EC 2.7.1.24
   ATP + Dephospho-CoA => ADP + CoA + H+  (cytosol)
   Genes: 903920.3.237_12.peg

10. ATP:Pantothenate 4-Phosphotransferase (r0578), EC 2.7.1.33
   ATP + pantetheine <=> ADP + H+ + Pantetheine 4-phosphate  (cytosol)
   Genes: 903920.3.1441_9.peg

11. (R)-4-Phosphopantothenate:L-Cysteine Ligase Ec:6.3.2.5 (r0671)
   D-4-Phosphopantothenate + CTP + L-cysteine => N-((R)-4-Phosphopantothenoyl)-L-cysteine + CMP + H+ + Diphosphate  (cytosol)
   Genes: 903920.3.1868.peg

Genes: 903920.3.237_12.peg, ACINNAV113_RS07380, 903920.3.2506.peg, 903920.3.2505.peg, 903920.3.1441_9.peg, 903920.3.1868.peg, ACINNAV113_RS14380, 903920.3.1395_15.peg